MetaCyc:L-tyrosine biosynthesis II in Arabidopsis thaliana
Subsystem of Model Exported from COBRA Toolbox (emilpaulitz/PCM), a genome-scale metabolic model of Arabidopsis thaliana. It holds 3 reactions and 3 genes.

reaction | equation | compartment | EC | gene rule | PMID
L-arogenate:NADP+ oxidoreductase | Nicotinamide adenine dinucleotide phosphate + Arogenate => Nicotinamide adenine dinucleotide phosphate - reduced + CO2, carbon dioxide + L-Tyrosine | chloroplast | 1.3.1.78 | GH714_014597 or GH714_023909 | -
Chorismate pyruvatemutase | Chorismate <=> Prephenate | chloroplast | 5.4.99.5 | - | -
L-arogenate:2-oxoglutarate aminotransferase | Oxaloacetate + Arogenate <=> Aspartate + Prephenate | chloroplast | 2.6.1.57, 2.6.1.78 | AAT [At2g22250] | -

Genes: GH714_014597, GH714_023909, AAT